One subsystem of The Consensus Genome-Scale Metabolic Model of Yeast (hongzhonglu/digital_cell_course), a genome-scale metabolic model of Saccharomyces cerevisiae S288C: 21 reactions and 11 genes.

reaction | equation | compartment | EC | gene rule | PMID
adenosylmethionine decarboxylase | H+ + S-adenosyl-L-methionine → CO2 + S-adenosylmethioninamine | cytoplasm | 4.1.1.50 | SPE2 [YOL052C] | 3087344
spermidine synthase | putrescine + S-adenosylmethioninamine → 5'-S-methyl-5'-thioadenosine + H+ + spermidine | cytoplasm | 2.5.1.16 | SPE3 [YPR069C] | -
deoxyhypusine synthase, cytosolic/mitochondrial | H2O [cytoplasm] + spermidine [cytoplasm] + ubiquinone-6 [mitochondrion] → 4-aminobutanal [cytoplasm] + trimethylenediamine [cytoplasm] + ubiquinol-6 [mitochondrion] | several | 2.5.1.46 | DYS1 [YHR068W] | -
4-Aminobutyraldehyde:NAD+ oxidoreductase | 4-aminobutanal + H2O + NADP(+) ⇌ gamma-aminobutyrate + 2 H+ + NADPH | cytoplasm | 1.2.1.3 | HFD1 [YMR110C] | -
4-aminobutanal:NAD+ 1-oxidoreductase; 4-aminobutyraldehyde:NAD+ oxidoreductase | 4-aminobutanal + H2O + NAD → gamma-aminobutyrate + 2 H+ + NADH | cytoplasm | 1.2.1.3 | HFD1 [YMR110C] | -
spermine synthase | S-adenosylmethioninamine + spermidine → 5'-S-methyl-5'-thioadenosine + H+ + spermine | cytoplasm | 2.5.1.22 | SPE4 [YLR146C] | -
poylamine oxidase | H2O + oxygen + spermine → 3-aminopropanal + hydrogen peroxide + spermidine | cytoplasm | 1.5.3.17 | FMS1 [YMR020W] | 12670477
spermidine acetyltransferase | acetyl-CoA + spermidine → CoA + H+ + N(1)-acetylspermidine | cytoplasm | - | - | -
L-erythro-4-hydroxyglutamate:2-oxoglutarate aminotransferase | 2-oxoglutarate + erythro-4-hydroxy-L-glutamic acid → 4-hydroxy-2-oxoglutarate + L-glutamate | cytoplasm | 2.6.1.1 | AAT2 [YLR027C] | -
glutamate 5-kinase | ATP + L-glutamate → ADP + L-gamma-glutamyl phosphate | cytoplasm | 2.7.2.11 | PRO1 [YDR300C] | -
glutamate-5-semialdehyde dehydrogenase | H+ + L-gamma-glutamyl phosphate + NADPH → L-glutamic 5-semialdehyde + NADP(+) + phosphate | cytoplasm | 1.2.1.41 | PRO2 [YOR323C] | -
L-glutamate 5-semialdehyde dehydratase | L-glutamic 5-semialdehyde ⇌ 1-pyrroline-5-carboxylate + H+ + H2O | cytoplasm | - | - | -
pyrroline-5-carboxylate reductase | 1-pyrroline-5-carboxylate + 2 H+ + NADPH → L-proline + NADP(+) | cytoplasm | 1.5.1.2 | PRO3 [YER023W] | -
L-erythro-4-hydroxyglutamate:2-oxoglutarate aminotransferase | 2-oxoglutarate + erythro-4-hydroxy-L-glutamic acid → 4-hydroxy-2-oxoglutarate + L-glutamate | mitochondrion | 2.6.1.1 | AAT1 [YKL106W] | -
L-erythro-4-hydroxyglutamate:2-oxoglutarate aminotransferase | 2-oxoglutarate + erythro-4-hydroxy-L-glutamic acid → 4-hydroxy-2-oxoglutarate + L-glutamate | peroxisome | 2.6.1.1 | AAT2 [YLR027C] | -
L-1-pyrroline-3-hydroxy-5-carboxylate spontaneous conversion to L-4-hydroxyglutamate semialdehyde | 1-pyrroline-3-hydroxy-5-carboxylic acid + H+ + H2O → L-4-hydroxyglutamic semialdehyde | mitochondrion | - | - | -
N4-Acetylaminobutanal:NAD+ oxidoreductase | H2O + NAD + N4-Acetylaminobutanal ⇌ 2 H+ + NADH + 4-Acetamidobutanoate | cytoplasm | 1.2.1.3 | HFD1 [YMR110C] | -
R07420 | N-phosphocreatine → phosphate + creatinine | cytoplasm | - | - | -
ATP:L-arginine Nomega-phosphotransferase | ADP + H+ + N(omega)-phospho-L-arginine ⇌ ATP + L-arginine | cytoplasm | 2.7.3.3 | - | -
L-hydroxyproline reductase (NADP) | 1-pyrroline-3-hydroxy-5-carboxylic acid + 2 H+ + NADPH → NADP(+) + trans-4-hydroxy-L-proline | cytoplasm | 1.5.1.2 | PRO3 [YER023W] | -
trans-4-hydroxy-L-proline dehydrogenase | NAD + trans-4-hydroxy-L-proline ⇌ 1-pyrroline-3-hydroxy-5-carboxylic acid + 2 H+ + NADH | cytoplasm | 1.5.1.2 | PRO3 [YER023W] | -

Genes: SPE2, DYS1, PRO1, PRO2, AAT2, AAT1, PRO3, FMS1, SPE3, SPE4, HFD1

Subsystem: Arginine and proline metabolism